One subsystem of Empty model structure (qLSLab/integrate), a genome-scale metabolic model of an organism or community that the file does not name: 4 reactions and 7 genes.
The model file names no subsystems; reactions are grouped by the subsystem or pathway that their identifiers have in BiGG, VMH, KEGG or MetaCyc, so a group may be only a fragment of its pathway.

1. GPcit, EC 1.11.1.9
   2 GSHc + H2O2c -> GSSGc + 2 H2Oc  (cytosol)
   Genes: G_ENSG00000117450 or G_ENSG00000167468 or G_ENSG00000167815 or G_ENSG00000176153 or G_ENSG00000233276

2. cGSRnadh, EC 1.8.1.7
   GSSGc + Hc + NADHc -> 2 GSHc + NADc  (cytosol)
   Genes: G_ENSG00000104687

3. GPmit, EC 1.11.1.9
   2 GSHm + H2O2m -> GSSGm + 2 H2Om  (mitochondrium)
   Genes: G_ENSG00000165672 or G_ENSG00000167468 or G_ENSG00000233276

4. mGSRnadh, EC 1.8.1.7
   GSSGm + Hm + NADHm -> 2 GSHm + NADm  (mitochondrium)
   Genes: G_ENSG00000104687

Genes: G_ENSG00000117450, G_ENSG00000167468, G_ENSG00000167815, G_ENSG00000176153, G_ENSG00000233276, G_ENSG00000165672, G_ENSG00000104687

Subsystem: Glutathione metabolism